Aminobenzoate degradation in Pluralibacter gergoviae
Subsystem of 61647.65 (emmamglass/ProbioticsAndWomensHealth), a genome-scale metabolic model of Pluralibacter gergoviae. It holds 9 reactions and 16 genes.
The model file names no subsystems; reactions are grouped by the subsystem or pathway that their identifiers have in BiGG, VMH, KEGG or MetaCyc, so a group may be only a fragment of its pathway.
The model names genes by KEGG entries, such as pge:LG71_11695. These are probably homologs, not this organism's own genes.

reaction | equation | compartment | EC | gene rule | PMID
rxn00921_c: 4-Hydroxybenzoate Carboxy-Lyase (Phenol-Forming) | 4-Hydroxybenzoate + H+ → Phenol + CO2 | cytosol | 4.1.1.61 | pge:LG71_11695 or pge:LG71_08945 or pge:LG71_09550 or pge:LG71_09560 or pge:LG71_09555 | -
rxn03869_c: Acylamide aminohydrolase | Benzamide + H2O → NH3 + Benzoate | cytosol | 3.5.1.4 | fri:FraEuI1c_4979 or lagg:B0E33_10030 or vei:Veis_0353 | -
rxn03969_c: vanillin:NAD oxidoreductase | Vanillin + H2O + NAD ⇌ Vanillate + NADH + 2 H+ | cytosol | 1.2.1.67 | phr:C6569_00880 or pstg:E8M01_18255 | -
rxn07541_c: rxn07541 | o-Nitrobenzoate + 2 NADPH + 2 H+ ⇌ o-Hydroxylaminobenzoate + H2O + 2 NADP | cytosol | 1.7.1.- | ag:BAF56676 | -
rxn02809_c: anthranilyl-CoA,NADH:oxygen oxidoreductase (de-aromatizing) | Anthranilyl-CoA + 2 NADPH + O2 + 2 H+ → 2-Amino-5-oxo-cyclohex-1-enecarboxy-CoA + H2O + 2 NADP | cytosol | 1.14.13.40 | mid:MIP_00169 or serw:FY030_15410 | -
rxn02808_c: anthranilyl-CoA,NADH:oxygen oxidoreductase (de-aromatizing) | 2 NADH + O2 + 2 H+ + Anthranilyl-CoA → 2-Amino-5-oxo-cyclohex-1-enecarboxy-CoA + H2O + 2 NAD | cytosol | 1.14.13.40 | mid:MIP_00169 or serw:FY030_15410 | -
rxn01034_c: Benzoyl phosphate phosphohydrolase | Benzoyl phosphate + H2O → Phosphate + H+ + Benzoate | cytosol | 3.6.1.7 | pecq:AD017_30410 or pge:LG71_19730 | -
rxn07479_c: (S)-2-Hydroxy-2-Phenylacetate:Acceptor 2-Oxidoreductase | (S)-Mandelate + FMN ⇌ FMNH2 + Benzoylformate | cytosol | 1.1.99.31 | bhm:D558_0941 | -
rxn01294_c: Benzoylformate Carboxy-Lyase (Benzaldehyde-Forming) | Benzoylformate + H+ → CO2 + Benzaldehyde | cytosol | 4.1.1.7 | - | -